ubiquinone-9 biosynthesis in an organism or community that the file does not name
Subsystem of combined_model (LewisLabUCSD/celegans_reconciliation), a genome-scale metabolic model of an organism or community that the file does not name. It holds 17 reactions and 10 genes.

1. all-trans-nonaprenyl-diphosphate synthase                        [geranyl-diphosphate specific], EC 2.5.1.-
   7 Isopentenyl diphosphate + Geranyl diphosphate → 7 Diphosphate + all-trans-nonaprenyl diphosphate  (cytosol)
   Genes: coq-1
   Note: proteins: C24A11.9

2. Hydroxyphenylpyruvate reductase, EC 1.1.1.237
   H+ + NADH + 3-(4-Hydroxyphenyl)pyruvate → NAD+ + 3-(4-Hydroxyphenyl)lactate  (cytosol)

3. Hydroxyphenylpyruvate reductase, EC 1.1.1.237
   NADH + H+ + 3-(4-Hydroxyphenyl)pyruvate → NAD+ + 3-(4-Hydroxyphenyl)lactate  (mitochondrion)

4. 4 hydroxycinnamate formation, EC 4.2.1.-
   3-(4-Hydroxyphenyl)lactate → H2O + trans-4-Hydroxycinnamate  (mitochondrion)

5. 4-coumarate--CoA ligase, EC 6.2.1.12
   CoA + ATP + trans-4-Hydroxycinnamate → H+ + Diphosphate + 4-Coumaroyl-CoA + AMP  (mitochondrion)
   Genes: (acs-7) or (acs-10)
   Note: proteins: C01G6.7, AH10.1

6. RXN3O_1120_m
   CoA + NAD+ + H2O + 4-Coumaroyl-CoA → Acetyl-CoA + NADH + H+ + 4-hydroxybenoyl-CoA  (mitochondrion)

7. 4-hydroxybenzoyl-CoA thioesterase, EC 3.1.2.23
   H2O + 4-hydroxybenoyl-CoA → CoA + H+ + 4-Hydroxybenzoate  (mitochondrion)

8. 4-hydroxybenzoate nonaprenyltransferase, EC 2.5.1.39
   4-Hydroxybenzoate + all-trans-nonaprenyl diphosphate → Diphosphate + nonaprenyl-4-hydroxybenzoate  (mitochondrion)
   Genes: coq-2
   Evidence: PMID 14695939, 12709403
   Note: proteins: MONOMER909-2822

9. RXN_9278_m
   2 H+ + O2 + nonaprenyl-4-hydroxybenzoate → H2O + 3-nonaprenyl-4,5-dihydroxybenzoate  (mitochondrion)

10. nonaprenyldihydroxybenzoate methyltransferase, EC 2.1.1.114
   S-Adenosyl-L-methionine + 3-nonaprenyl-4,5-dihydroxybenzoate → H+ + S-Adenosyl-L-homocysteine + 3-nonaprenyl-4-hydroxy-5-methoxybenzoate  (mitochondrion)
   Genes: coq-3
   Evidence: PMID 14695939, 12709403
   Note: proteins: MONOMER909-1796

11. RXN_9284_m
   H+ + 3-nonaprenyl-4-hydroxy-5-methoxybenzoate → CO2 + 2-nonaprenyl-6-methoxyphenol  (mitochondrion)

12. RXN_9241_m, EC 1.14.3.-
   4 H+ + O2 + 2-nonaprenyl-6-methoxyphenol → H2O + 2-nonaprenyl-6-methoxy-1,4-benzoquinol  (mitochondrion)
   Genes: coq-6
   Evidence: PMID 14695939
   Note: proteins: K07B1.2

13. RXN_9242_m, EC 2.1.1.-
   S-Adenosyl-L-methionine + 2-nonaprenyl-6-methoxy-1,4-benzoquinol → H+ + S-Adenosyl-L-homocysteine + 2-nonaprenyl-3-methyl-6-methoxy-1,4-benzoquinol  (mitochondrion)
   Genes: coq-5
   Evidence: PMID 14695939
   Note: proteins: ZK652.9

14. RXN_9243_m
   H+ + O2 + 2-nonaprenyl-3-methyl-6-methoxy-1,4-benzoquinol → H2O + 3-demethylubiquinol-9  (mitochondrion)
   Genes: clk-1
   Evidence: PMID 14695939, 12709403
   Note: proteins: ZC395.2

15. RXN909_21_m, EC 2.1.1.114
   S-Adenosyl-L-methionine + 3-demethylubiquinol-9 → 4 H+ + S-Adenosyl-L-homocysteine + Ubiquinone-9  (mitochondrion)

16. 3-Demethylubiquinone-9 3-O-methyltransferase, EC 2.1.1.64
   S-Adenosyl-L-methionine + 3-demethylubiquinol-9 → 2 H+ + S-Adenosyl-L-homocysteine + ubiquinol-9  (mitochondrion)

17. 4-coumarate--CoA ligase, EC 6.2.1.12
   ATP + CoA + trans-4-Hydroxycinnamate → H+ + AMP + Diphosphate + 4-Coumaroyl-CoA  (cytosol)
   Genes: (acs-6) or (acs-14)
   Note: proteins: ZK1127.2, F11A3.1

Genes: coq-6, coq-2, coq-1, coq-5, coq-3, acs-7, acs-10, acs-6, acs-14, clk-1